Purine catabolism in Anaerococcus prevotii DSM 20548
Subsystem of AGORA 1.03 Anaerococcus prevotii DSM 20548, a genome-scale metabolic model of Anaerococcus prevotii DSM 20548. It holds 8 reactions and 8 genes.

- Adenosine + H2O → Adenine + D-ribose in the cytosol. adenosine hydrolase (EC 3.2.2.1, 3.2.2.7, 3.2.2.8), encoded by g.2043.peg.1173.
- 2-deoxyadenosine + phosphate ⇌ 2-Deoxy-D-ribose 1-phosphate + Adenine in the cytosol. Purine-Nucleoside Phosphorylase (Deoxyadenosine) (EC 2.4.2.1), encoded by g.2043.peg.188.
- Deoxyguanosine + phosphate ⇌ 2-Deoxy-D-ribose 1-phosphate + Guanine in the cytosol. Purine-Nucleoside Phosphorylase (Deoxyguanosine) (EC 2.4.2.1, 2.4.2.4), encoded by g.2043.peg.188.
- Deoxyinosine + phosphate ⇌ 2-Deoxy-D-ribose 1-phosphate + Hypoxanthine in the cytosol. Purine-Nucleoside Phosphorylase (Deoxyinosine) (EC 2.4.2.1, 2.4.2.4), encoded by g.2043.peg.188.
- Inosine + phosphate ⇌ Hypoxanthine + alpha-D-Ribose 1-phosphate in the cytosol. Purine-Nucleoside Phosphorylase (Inosine) (EC 2.4.2.1, 2.4.2.15), encoded by g.2043.peg.188.
- Guanosine + phosphate ⇌ Guanine + alpha-D-Ribose 1-phosphate in the cytosol. Purine-Nucleoside Phosphorylase (Guanosine) (EC 2.4.2.1, 2.4.2.15), encoded by g.2043.peg.188.
- 5-Phospho-alpha-D-ribose 1-diphosphate + Xanthine → Diphosphate + Xanthosine 5-phosphate in the cytosol. xanthine phosphoribosyltransferase (EC 2.4.2.22, 2.4.2.8), encoded by g.2043.peg.1015 or g.2043.peg.1605.
- H2O + NAD+ + Xanthine → H+ + NADH + Urate in the cytosol. Xanthine:NAD+ Oxidoreductase, encoded by (g.2043.peg.1420 or g.2043.peg.252) and (g.2043.peg.324 or g.2043.peg.1420) and g.2043.peg.952.

Genes: g.2043.peg.1173, g.2043.peg.188, g.2043.peg.1015, g.2043.peg.1605, g.2043.peg.1420, g.2043.peg.252, g.2043.peg.324, g.2043.peg.952